Biosynthesis of secondary metabolites - Gordonia bronchialis (part 3 of 3)
KEGG pathway gbr01110
Organism: Gordonia bronchialis (Prokaryotes > Bacteria > Actinomycetota > Gordonia)
Genes are placed on KEGG's reference pathway by orthology. The organism may not use every step.

## Further reactions
2-Polyprenyl-6-methoxy-1,4-benzoquinone <=> 2-Polyprenyl-3-methyl-6-methoxy-1,4-benzoquinone. 2-Polyprenyl-6-methoxy-1,4-benzoquinone + S-Adenosyl-L-methionine <=> 2-Polyprenyl-3-methyl-6-methoxy-1,4-benzoquinone + S-Adenosyl-L-homocysteine (R08774). Catalysed by demethylmenaquinone methyltransferase / 2-methoxy-6-polyprenyl-1,4-benzoquinol methylase: Gbro_1096.
D-Fructose 6-phosphate <=> D-Fructose 1,6-bisphosphate. ATP + D-Fructose 6-phosphate <=> ADP + D-Fructose 1,6-bisphosphate (R00756, EC 2.7.1.11). Catalysed by ATP-dependent phosphofructokinase / diphosphate-dependent phosphofructokinase: Gbro_3237.
D-Fructose 1,6-bisphosphate <=> Glycerone phosphate + D-Glyceraldehyde 3-phosphate (R01068, EC 4.1.2.13). Catalysed by fructose-bisphosphate aldolase, class II: Gbro_4064.
D-Glyceraldehyde 3-phosphate <=> Glycerone phosphate (R01015, EC 5.3.1.1). Catalysed by triosephosphate isomerase (TIM): Gbro_2365.
D-Glyceraldehyde 3-phosphate <=> 3-Phospho-D-glyceroyl phosphate. D-Glyceraldehyde 3-phosphate + Orthophosphate + NAD+ <=> 3-Phospho-D-glyceroyl phosphate + NADH + H+ (R01061, EC 1.2.1.12). Catalysed by glyceraldehyde 3-phosphate dehydrogenase (phosphorylating): Gbro_2363.
D-Glyceraldehyde 3-phosphate + D-Fructose 6-phosphate <=> D-Erythrose 4-phosphate + D-Xylulose 5-phosphate. D-Fructose 6-phosphate + D-Glyceraldehyde 3-phosphate <=> D-Erythrose 4-phosphate + D-Xylulose 5-phosphate (R01067, EC 2.2.1.1). Catalysed by transketolase: Gbro_2374.
D-Glyceraldehyde 3-phosphate + Sedoheptulose 7-phosphate <=> D-Xylulose 5-phosphate + D-Ribose 5-phosphate. Sedoheptulose 7-phosphate + D-Glyceraldehyde 3-phosphate <=> D-Ribose 5-phosphate + D-Xylulose 5-phosphate (R01641, EC 2.2.1.1). Catalysed by transketolase: Gbro_2374.
D-Ribose 5-phosphate <=> 5-Phospho-alpha-D-ribose 1-diphosphate. ATP + D-Ribose 5-phosphate <=> AMP + 5-Phospho-alpha-D-ribose 1-diphosphate (R01049, EC 2.7.6.1). Catalysed by ribose-phosphate pyrophosphokinase: Gbro_1545.
D-Ribose 5-phosphate <=> D-Ribulose 5-phosphate (R01056, EC 5.3.1.6). Catalysed by ribose 5-phosphate isomerase B: Gbro_2041, Gbro_4221.
D-Glyceraldehyde 3-phosphate + Sedoheptulose 7-phosphate <=> D-Erythrose 4-phosphate + D-Fructose 6-phosphate. Sedoheptulose 7-phosphate + D-Glyceraldehyde 3-phosphate <=> D-Erythrose 4-phosphate + D-Fructose 6-phosphate (R08575, EC 2.2.1.2). Catalysed by transaldolase: Gbro_2373.
D-Fructose 6-phosphate <=> D-Fructose 1,6-bisphosphate. D-Fructose 1,6-bisphosphate + H2O <=> D-Fructose 6-phosphate + Orthophosphate (R00762, EC 3.1.3.11). Catalysed by fructose-1,6-bisphosphatase II: Gbro_1674.
D-Fructose 6-phosphate <=> D-Fructose 1,6-bisphosphate. Diphosphate + D-Fructose 6-phosphate <=> Orthophosphate + D-Fructose 1,6-bisphosphate (R00764, EC 2.7.1.90). Catalysed by ATP-dependent phosphofructokinase / diphosphate-dependent phosphofructokinase: Gbro_3237.
L-2-Aminoadipate <=> 2-Oxoadipate. L-2-Aminoadipate + 2-Oxoglutarate <=> 2-Oxoadipate + L-Glutamate (R01939, EC 2.6.1.39). Catalysed by 2-aminoadipate transaminase: Gbro_4078.
2-Oxoadipate <=> Glutaryl-CoA. 2-Oxoadipate + CoA + NAD+ <=> Glutaryl-CoA + CO2 + NADH + H+ (R01933, EC 1.2.1.-). Catalysed by dihydrolipoyl dehydrogenase: Gbro_0745.
Glutaryl-CoA <=> Crotonoyl-CoA. Glutaryl-CoA + Electron-transferring flavoprotein <=> Crotonoyl-CoA + Reduced electron-transferring flavoprotein + CO2 (R02488, EC 1.3.8.6). Catalysed by glutaryl-CoA dehydrogenase: Gbro_4408.
Indole <=> L-Tryptophan. L-Serine + Indole <=> L-Tryptophan + H2O (R00674, EC 4.2.1.20). Catalysed by tryptophan synthase alpha chain: Gbro_2946; tryptophan synthase beta chain: Gbro_2947; tryptophan synthase beta chain: Gbro_4783.
Urea <=> Urea-1-carboxylate. ATP + Urea + HCO3- <=> ADP + Orthophosphate + Urea-1-carboxylate (R00774, EC 6.3.4.6). Catalysed by urea/guanidine carboxylase: Gbro_3888.
Urea-1-carboxylate <=> CO2. Urea-1-carboxylate + H2O <=> 2 CO2 + 2 Ammonia (R00005, EC 3.5.1.54). Catalysed by allophanate hydrolase: Gbro_3887.
L-Arginine <=> L-Citrulline. L-Arginine + H2O <=> L-Citrulline + Ammonia (R00552, EC 3.5.3.6). Catalysed by arginine deiminase: Gbro_1483.
Propanoyl-CoA <=> (S)-Methylmalonyl-CoA. ATP + Propanoyl-CoA + HCO3- <=> ADP + Orthophosphate + (S)-Methylmalonyl-CoA (R01859, EC 6.4.1.3). Catalysed by acetyl-CoA/propionyl-CoA/long-chain acyl-CoA carboxylase, biotin carboxylase, biotin carboxyl carrier protein: Gbro_1832; acetyl-CoA/propionyl-CoA carboxylase carboxyl transferase subunit: Gbro_3124; propionyl-CoA/long-chain acyl-CoA carboxylase carboxyl transferase subunit: Gbro_1840; acyl-CoA carboxylase epsilon subunit: Gbro_1839.
Prephenate <=> 3-(4-Hydroxyphenyl)pyruvate. Prephenate + NAD+ <=> 3-(4-Hydroxyphenyl)pyruvate + CO2 + NADH + H+ (R01728, EC 1.3.1.12). Catalysed by prephenate dehydrogenase: Gbro_0308.
Isocitrate <=> Oxalosuccinate. Isocitrate + NADP+ <=> Oxalosuccinate + NADPH + H+ (R01899, EC 1.1.1.42). Catalysed by isocitrate dehydrogenase: Gbro_2518.
Oxalosuccinate <=> 2-Oxoglutarate. Oxalosuccinate <=> 2-Oxoglutarate + CO2 (R00268, EC 1.1.1.42). Catalysed by isocitrate dehydrogenase: Gbro_2518.
(S)-Malate <=> Oxaloacetate. (S)-Malate + Quinone <=> Oxaloacetate + Hydroquinone (R00361, EC 1.1.5.4). Catalysed by malate dehydrogenase (quinone): Gbro_2132.
(S)-Malate <=> Fumarate. (S)-Malate <=> Fumarate + H2O (R01082, EC 4.2.1.2). Catalysed by fumarate hydratase, class II: Gbro_1669.
D-Glucose 1-phosphate <=> alpha-D-Glucose 6-phosphate (R00959, EC 5.4.2.2). Catalysed by phosphoglucomutase: Gbro_3442.
alpha-D-Glucose 6-phosphate <=> beta-D-Glucose 6-phosphate (R02739, EC 5.3.1.9). Catalysed by glucose-6-phosphate isomerase: Gbro_1334.
beta-D-Glucose 6-phosphate <=> D-Glucono-1,5-lactone 6-phosphate. beta-D-Glucose 6-phosphate + NADP+ <=> D-Glucono-1,5-lactone 6-phosphate + NADPH + H+ (R02736, EC 1.1.1.363, 1.1.1.49). Catalysed by glucose-6-phosphate 1-dehydrogenase: Gbro_2372.
D-Glucono-1,5-lactone 6-phosphate <=> 6-Phospho-D-gluconate. D-Glucono-1,5-lactone 6-phosphate + H2O <=> 6-Phospho-D-gluconate (R02035, EC 3.1.1.31). Catalysed by 6-phosphogluconolactonase: Gbro_2370.
6-Phospho-D-gluconate <=> D-Ribulose 5-phosphate. 6-Phospho-D-gluconate + NADP+ <=> D-Ribulose 5-phosphate + CO2 + NADPH + H+ (R01528, EC 1.1.1.44). Catalysed by 6-phosphogluconate dehydrogenase: Gbro_2762.
6-Phospho-D-gluconate <=> D-Ribulose 5-phosphate. 6-Phospho-D-gluconate + NAD+ <=> D-Ribulose 5-phosphate + CO2 + NADH + H+ (R10221, EC 1.1.1.343). Catalysed by 6-phosphogluconate dehydrogenase: Gbro_2762.
beta-D-Glucose 6-phosphate <=> D-Glucono-1,5-lactone 6-phosphate. beta-D-Glucose 6-phosphate + NAD+ <=> D-Glucono-1,5-lactone 6-phosphate + NADH + H+ (R10907, EC 1.1.1.363). Catalysed by glucose-6-phosphate 1-dehydrogenase: Gbro_2372.
alpha-D-Glucose 6-phosphate <=> beta-D-Fructose 6-phosphate (R02740, EC 5.3.1.9). Catalysed by glucose-6-phosphate isomerase: Gbro_1334.
alpha-D-Glucose 6-phosphate <=> D-Fructose 6-phosphate (R13199, EC 5.3.1.9). Catalysed by glucose-6-phosphate isomerase: Gbro_1334.
D-Glucose 1-phosphate <=> D-Glucose 6-phosphate (R08639, EC 5.4.2.2). Catalysed by phosphoglucomutase: Gbro_3442.
D-Glucose 6-phosphate <=> D-Glucose. ATP + D-Glucose <=> ADP + D-Glucose 6-phosphate (R00299, EC 2.7.1.2). Catalysed by glucokinase: Gbro_3041.
D-Glucono-1,5-lactone <=> D-Gluconic acid. D-Glucono-1,5-lactone + H2O <=> D-Gluconic acid (R01519, EC 3.1.1.17). Catalysed by gluconolactonase: Gbro_2991.
D-Gluconic acid <=> 6-Phospho-D-gluconate. ATP + D-Gluconic acid <=> ADP + 6-Phospho-D-gluconate (R01737, EC 2.7.1.12). Catalysed by gluconokinase: Gbro_4571.
D-Glucose 6-phosphate <=> D-Fructose 6-phosphate (R00771, EC 5.3.1.9). Catalysed by glucose-6-phosphate isomerase: Gbro_1334.
D-Glucose 6-phosphate <=> 1D-myo-Inositol 3-phosphate (R07324, EC 5.5.1.4). Catalysed by myo-inositol-1-phosphate synthase: Gbro_4748.
1D-myo-Inositol 3-phosphate <=> myo-Inositol. 1D-myo-Inositol 3-phosphate + H2O <=> myo-Inositol + Orthophosphate (R01187, EC 3.1.3.25). Catalysed by myo-inositol-1(or 4)-monophosphatase: Gbro_2247, Gbro_2954.
myo-Inositol <=> 2,4,6/3,5-Pentahydroxycyclohexanone. myo-Inositol + NAD+ <=> 2,4,6/3,5-Pentahydroxycyclohexanone + NADH + H+ (R01183, EC 1.1.1.18). Catalysed by myo-inositol 2-dehydrogenase / D-chiro-inositol 1-dehydrogenase: Gbro_1982, Gbro_3594, Gbro_3609.
Starch <=> D-Glucose 1-phosphate. Starch + Orthophosphate <=> Amylose + D-Glucose 1-phosphate (R02111, EC 2.4.1.1). Catalysed by glycogen phosphorylase: Gbro_2460; 4-alpha-glucanotransferase: Gbro_3533.
alpha,alpha-Trehalose <=> D-Glucose. alpha,alpha-Trehalose + Orthophosphate <=> D-Glucose + beta-D-Glucose 1-phosphate (R02727, EC 2.4.1.64). Catalysed by alpha,alpha-trehalose phosphorylase: Gbro_1493.
L-Homoserine <=> O-Succinyl-L-homoserine. Succinyl-CoA + L-Homoserine <=> CoA + O-Succinyl-L-homoserine (R01777, EC 2.3.1.46). Catalysed by homoserine O-acetyltransferase/O-succinyltransferase: Gbro_1760, Gbro_2369.
O-Succinyl-L-homoserine <=> Succinate + L-Cystathionine. O-Succinyl-L-homoserine + L-Cysteine <=> L-Cystathionine + Succinate (R03260, EC 2.5.1.48). Catalysed by cystathionine gamma-synthase: Gbro_1618.
Succinate <=> Succinyl-CoA. ATP + Succinate + CoA <=> ADP + Orthophosphate + Succinyl-CoA (R00405, EC 6.2.1.5). Catalysed by succinyl-CoA synthetase alpha subunit: Gbro_1342; succinyl-CoA synthetase beta subunit: Gbro_1341.
Succinate <=> Fumarate. Quinone + Succinate <=> Hydroquinone + Fumarate (R02164, EC 1.3.5.1). Catalysed by succinate dehydrogenase flavoprotein subunit: Gbro_1776; succinate dehydrogenase iron-sulfur subunit: Gbro_1775; succinate dehydrogenase cytochrome b subunit: Gbro_1778; succinate dehydrogenase membrane anchor subunit: Gbro_1777.
L-Threonine <=> 2-Oxobutanoate. L-Threonine <=> 2-Oxobutanoate + Ammonia (R00996, EC 4.3.1.19). Catalysed by threonine dehydratase: Gbro_1619, Gbro_1756, Gbro_2990.
Fe-coproporphyrin III <=> Coproporphyrin III. Fe-coproporphyrin III + 2 H+ <=> Coproporphyrin III + Fe2+ (R11329, EC 4.99.1.9). Catalysed by protoporphyrin/coproporphyrin ferrochelatase: Gbro_2409.
Aminofructose 6-phosphate <=> Iminoerythrose 4-phosphate. Aminofructose 6-phosphate + D-Ribose 5-phosphate <=> Iminoerythrose 4-phosphate + Sedoheptulose 7-phosphate (R06590, EC 2.2.1.1). Catalysed by transketolase: Gbro_2374.
AMP <=> ADP. ATP + AMP <=> 2 ADP (R00127, EC 2.7.4.3). Catalysed by adenylate kinase: Gbro_3685.
IMP <=> 1-(5'-Phosphoribosyl)-5-formamido-4-imidazolecarboxamide. IMP + H2O <=> 1-(5'-Phosphoribosyl)-5-formamido-4-imidazolecarboxamide (R01127, EC 3.5.4.10). Catalysed by phosphoribosylaminoimidazolecarboxamide formyltransferase / IMP cyclohydrolase: Gbro_1367.
IMP <=> Xanthosine 5'-phosphate. IMP + NAD+ + H2O <=> Xanthosine 5'-phosphate + NADH + H+ (R01130, EC 1.1.1.205). Catalysed by IMP dehydrogenase: Gbro_1726, Gbro_1727.
Xanthosine 5'-phosphate <=> Xanthine. Xanthosine 5'-phosphate + Diphosphate <=> Xanthine + 5-Phospho-alpha-D-ribose 1-diphosphate (R02142, EC 2.4.2.8). Catalysed by hypoxanthine phosphoribosyltransferase: Gbro_4019.
Xanthosine 5'-phosphate <=> Xanthosine. Xanthosine 5'-phosphate + H2O <=> Xanthosine + Orthophosphate (R02719, EC 3.1.3.5). Catalysed by 5'-nucleotidase: Gbro_0615.
Xanthosine <=> Xanthine. Xanthosine + H2O <=> Xanthine + D-Ribose (R02143, EC 3.2.2.1). Catalysed by purine nucleosidase: Gbro_2431.
Xanthosine <=> Xanthine. Xanthosine + Orthophosphate <=> Xanthine + alpha-D-Ribose 1-phosphate (R02297, EC 2.4.2.1). Catalysed by purine-nucleoside phosphorylase: Gbro_1788.
L-Asparagine <=> L-Aspartate. L-Asparagine + H2O <=> L-Aspartate + Ammonia (R00485, EC 3.5.1.1). Catalysed by L-asparaginase: Gbro_2999.
Sulfate <=> Adenylyl sulfate. ATP + Sulfate <=> Diphosphate + Adenylyl sulfate (R00529, EC 2.7.7.4). Catalysed by bifunctional enzyme CysN/CysC: Gbro_0933, Gbro_1565; sulfate adenylyltransferase subunit 1: Gbro_3169; sulfate adenylyltransferase subunit 2: Gbro_0932, Gbro_1564, Gbro_3168.
L-Asparagine <=> L-Aspartate. ATP + L-Aspartate + L-Glutamine + H2O <=> AMP + Diphosphate + L-Asparagine + L-Glutamate (R00578, EC 6.3.5.4). Catalysed by asparagine synthase (glutamine-hydrolysing): Gbro_3062, Gbro_3766.
(S)-Lactate <=> Pyruvate. (S)-Lactate + NAD+ <=> Pyruvate + NADH + H+ (R00703, EC 1.1.1.27). Catalysed by L-lactate dehydrogenase: Gbro_1116.
Ethanol <=> Acetaldehyde. Ethanol + NADP+ <=> Acetaldehyde + NADPH + H+ (R00746, EC 1.1.1.2). Catalysed by alcohol dehydrogenase (NADP+): Gbro_4553.
Ethanol <=> Acetaldehyde. Ethanol + NAD+ <=> Acetaldehyde + NADH + H+ (R00754, EC 1.1.1.1). Catalysed by S-(hydroxymethyl)glutathione dehydrogenase / alcohol dehydrogenase: Gbro_3128; alcohol dehydrogenase, propanol-preferring: Gbro_0581, Gbro_3529.
5-Phosphoribosylamine <=> 5-Phospho-alpha-D-ribose 1-diphosphate. 5-Phosphoribosylamine + Diphosphate + L-Glutamate <=> L-Glutamine + 5-Phospho-alpha-D-ribose 1-diphosphate + H2O (R01072, EC 2.4.2.14). Catalysed by amidophosphoribosyltransferase: Gbro_0948.
L-Leucine <=> 4-Methyl-2-oxopentanoate. L-Leucine + H2O + NAD+ <=> 4-Methyl-2-oxopentanoate + Ammonia + NADH + H+ (R01088, EC 1.4.1.9). Catalysed by leucine dehydrogenase: Gbro_4113.
L-Leucine <=> 4-Methyl-2-oxopentanoate. L-Leucine + 2-Oxoglutarate <=> 4-Methyl-2-oxopentanoate + L-Glutamate (R01090, EC 2.6.1.42). Catalysed by branched-chain amino acid aminotransferase: Gbro_3069.
Butanoyl-CoA <=> Crotonoyl-CoA. Butanoyl-CoA + FAD <=> FADH2 + Crotonoyl-CoA (R01175, EC 1.3.3.6, 1.3.8.7). Catalysed by acyl-CoA oxidase: Gbro_1022; acyl-CoA dehydrogenase: Gbro_0906, Gbro_1077, Gbro_1247, Gbro_1690, Gbro_2580, Gbro_3463, Gbro_3830, Gbro_4519, Gbro_4583, Gbro_4826.
beta-D-Glucose <=> beta-D-Glucose 6-phosphate. ATP + beta-D-Glucose <=> ADP + beta-D-Glucose 6-phosphate (R01600, EC 2.7.1.2). Catalysed by glucokinase: Gbro_3041.
beta-D-Glucose <=> beta-D-Glucose 6-phosphate. Polyphosphate + beta-D-Glucose <=> Polyphosphate + beta-D-Glucose 6-phosphate (R02187, EC 2.7.1.63). Catalysed by polyphosphate glucokinase: Gbro_2246.
Apo-[acyl-carrier protein] <=> Acyl-carrier protein. CoA + Apo-[acyl-carrier protein] <=> Adenosine 3',5'-bisphosphate + Acyl-carrier protein (R01625, EC 2.7.8.7). Catalysed by holo-[acyl-carrier protein] synthase: Gbro_1073, Gbro_1995; enterobactin synthetase component D / holo-[acyl-carrier protein] synthase: Gbro_2157.
alpha-D-Glucose <=> alpha-D-Glucose 6-phosphate. ATP + alpha-D-Glucose <=> ADP + alpha-D-Glucose 6-phosphate (R01786, EC 2.7.1.2). Catalysed by glucokinase: Gbro_3041.
(S)-3-Hydroxybutanoyl-CoA <=> Acetoacetyl-CoA. (S)-3-Hydroxybutanoyl-CoA + NAD+ <=> Acetoacetyl-CoA + NADH + H+ (R01975, EC 1.1.1.35). Catalysed by 3-hydroxyacyl-CoA dehydrogenase / enoyl-CoA hydratase / 3-hydroxybutyryl-CoA epimerase: Gbro_4503.
alpha-D-Glucose <=> alpha-D-Glucose 6-phosphate. Polyphosphate + alpha-D-Glucose <=> Polyphosphate + alpha-D-Glucose 6-phosphate (R02189, EC 2.7.1.63). Catalysed by polyphosphate glucokinase: Gbro_2246.
N-Acetylornithine <=> N-Acetyl-L-glutamate 5-semialdehyde. N-Acetylornithine + 2-Oxoglutarate <=> N-Acetyl-L-glutamate 5-semialdehyde + L-Glutamate (R02283, EC 2.6.1.11). Catalysed by acetylornithine/N-succinyldiaminopimelate aminotransferase: Gbro_2838.
Prunasin <=> Mandelonitrile. Prunasin + H2O <=> Mandelonitrile + D-Glucose (R02558, EC 3.2.1.21). Catalysed by beta-glucosidase: Gbro_1456.
Long-chain acyl-CoA <=> Long-chain alcohol. Long-chain acyl-CoA + 2 NADPH + 2 H+ <=> Long-chain alcohol + 2 NADP+ + CoA (R10104, EC 1.2.1.84). Catalysed by alcohol-forming fatty acyl-CoA reductase: Gbro_1750.
Long-chain alcohol <=> Wax ester. Long-chain acyl-CoA + Long-chain alcohol <=> CoA + Wax ester (R13459, EC 2.3.1.75). Catalysed by wax synthase / diacylglycerol O-acyltransferase: Gbro_3624, Gbro_3853, Gbro_3910, Gbro_4336, Gbro_4654.
(R,R)-Butane-2,3-diol <=> (R)-Acetoin. (R,R)-Butane-2,3-diol + NAD+ <=> (R)-Acetoin + NADH + H+ (R02946, EC 1.1.1.4). Catalysed by (R,R)-butanediol dehydrogenase / meso-butanediol dehydrogenase / diacetyl reductase: Gbro_3625.
Prunasin <=> Amygdalin. Prunasin + D-Glucose <=> Amygdalin + H2O (R02985, EC 3.2.1.21). Catalysed by beta-glucosidase: Gbro_1456.
(S)-3-Hydroxybutanoyl-CoA <=> Crotonoyl-CoA. (S)-3-Hydroxybutanoyl-CoA <=> Crotonoyl-CoA + H2O (R03026, EC 4.2.1.17). Catalysed by enoyl-CoA hydratase: Gbro_0908, Gbro_3271, Gbro_4172; 3-hydroxyacyl-CoA dehydrogenase / enoyl-CoA hydratase / 3-hydroxybutyryl-CoA epimerase: Gbro_4503.
(S)-2-Methylbutanoyl-CoA <=> 2-Methylbut-2-enoyl-CoA. (S)-2-Methylbutanoyl-CoA + Acceptor <=> 2-Methylbut-2-enoyl-CoA + Reduced acceptor (R03172, EC 1.3.8.5, 1.3.8.7). Catalysed by acyl-CoA dehydrogenase: Gbro_0906, Gbro_1077, Gbro_1247, Gbro_1690, Gbro_2580, Gbro_3463, Gbro_3830, Gbro_4519, Gbro_4583, Gbro_4826; short-chain 2-methylacyl-CoA dehydrogenase: Gbro_1359.
5-Phosphoribosylamine <=> 5'-Phosphoribosylglycinamide. ATP + 5-Phosphoribosylamine + Glycine <=> ADP + Orthophosphate + 5'-Phosphoribosylglycinamide (R04144, EC 6.3.4.13). Catalysed by phosphoribosylamine---glycine ligase: Gbro_0831.
5'-Phosphoribosylglycinamide <=> 5'-Phosphoribosyl-N-formylglycinamide. 10-Formyltetrahydrofolate + 5'-Phosphoribosylglycinamide <=> Tetrahydrofolate + 5'-Phosphoribosyl-N-formylglycinamide (R04325, EC 2.1.2.2). Catalysed by phosphoribosylglycinamide formyltransferase 1: Gbro_1366.
5'-Phosphoribosyl-N-formylglycinamide <=> 2-(Formamido)-N1-(5'-phosphoribosyl)acetamidine. ATP + 5'-Phosphoribosyl-N-formylglycinamide + L-Glutamine + H2O <=> ADP + Orthophosphate + 2-(Formamido)-N1-(5'-phosphoribosyl)acetamidine + L-Glutamate (R04463, EC 6.3.5.3). Catalysed by phosphoribosylformylglycinamidine synthase subunit PurS: Gbro_0846; phosphoribosylformylglycinamidine synthase subunit PurQ / glutaminase: Gbro_0847; phosphoribosylformylglycinamidine synthase subunit PurL: Gbro_0937.
2-(Formamido)-N1-(5'-phosphoribosyl)acetamidine <=> Aminoimidazole ribotide. ATP + 2-(Formamido)-N1-(5'-phosphoribosyl)acetamidine <=> ADP + Orthophosphate + Aminoimidazole ribotide (R04208, EC 6.3.3.1). Catalysed by phosphoribosylformylglycinamidine cyclo-ligase: Gbro_0949.
Aminoimidazole ribotide <=> 5-Carboxyamino-1-(5-phospho-D-ribosyl)imidazole. ATP + Aminoimidazole ribotide + HCO3- <=> ADP + Orthophosphate + 5-Carboxyamino-1-(5-phospho-D-ribosyl)imidazole (R07404, EC 6.3.4.18). Catalysed by 5-(carboxyamino)imidazole ribonucleotide synthase: Gbro_1847.
5-Carboxyamino-1-(5-phospho-D-ribosyl)imidazole <=> 1-(5-Phospho-D-ribosyl)-5-amino-4-imidazolecarboxylate (R07405, EC 5.4.99.18). Catalysed by 5-(carboxyamino)imidazole ribonucleotide mutase: Gbro_1848.
1-(5-Phospho-D-ribosyl)-5-amino-4-imidazolecarboxylate <=> 1-(5'-Phosphoribosyl)-5-amino-4-(N-succinocarboxamide)-imidazole. ATP + 1-(5-Phospho-D-ribosyl)-5-amino-4-imidazolecarboxylate + L-Aspartate <=> ADP + Orthophosphate + 1-(5'-Phosphoribosyl)-5-amino-4-(N-succinocarboxamide)-imidazole (R04591, EC 6.3.2.6). Catalysed by phosphoribosylaminoimidazole-succinocarboxamide synthase: Gbro_0840.
1-(5'-Phosphoribosyl)-5-amino-4-(N-succinocarboxamide)-imidazole <=> 1-(5'-Phosphoribosyl)-5-amino-4-imidazolecarboxamide. 1-(5'-Phosphoribosyl)-5-amino-4-(N-succinocarboxamide)-imidazole <=> Fumarate + 1-(5'-Phosphoribosyl)-5-amino-4-imidazolecarboxamide (R04559, EC 4.3.2.2). Catalysed by adenylosuccinate lyase: Gbro_0838.
1-(5'-Phosphoribosyl)-5-amino-4-imidazolecarboxamide <=> 1-(5'-Phosphoribosyl)-5-formamido-4-imidazolecarboxamide. 10-Formyltetrahydrofolate + 1-(5'-Phosphoribosyl)-5-amino-4-imidazolecarboxamide <=> Tetrahydrofolate + 1-(5'-Phosphoribosyl)-5-formamido-4-imidazolecarboxamide (R04560, EC 2.1.2.3). Catalysed by phosphoribosylaminoimidazolecarboxamide formyltransferase / IMP cyclohydrolase: Gbro_1367.
5'-Phosphoribosylglycinamide <=> 5'-Phosphoribosyl-N-formylglycinamide. Formate + ATP + 5'-Phosphoribosylglycinamide <=> ADP + Orthophosphate + 5'-Phosphoribosyl-N-formylglycinamide (R06974, EC 6.3.1.21). Catalysed by phosphoribosylglycinamide formyltransferase 2: Gbro_4045.
(2S,3S)-3-Hydroxy-2-methylbutanoyl-CoA <=> 2-Methylacetoacetyl-CoA. (2S,3S)-3-Hydroxy-2-methylbutanoyl-CoA + NAD+ <=> 2-Methylacetoacetyl-CoA + NADH + H+ (R04203, EC 1.1.1.35). Catalysed by 3-hydroxyacyl-CoA dehydrogenase / enoyl-CoA hydratase / 3-hydroxybutyryl-CoA epimerase: Gbro_4503.
(2S,3S)-3-Hydroxy-2-methylbutanoyl-CoA <=> 2-Methylbut-2-enoyl-CoA. (2S,3S)-3-Hydroxy-2-methylbutanoyl-CoA <=> 2-Methylbut-2-enoyl-CoA + H2O (R04204, EC 4.2.1.17). Catalysed by enoyl-CoA hydratase: Gbro_0908, Gbro_3271, Gbro_4172; 3-hydroxyacyl-CoA dehydrogenase / enoyl-CoA hydratase / 3-hydroxybutyryl-CoA epimerase: Gbro_4503.
2-Octaprenyl-6-methoxy-1,4-benzoquinone <=> 2-Octaprenyl-3-methyl-6-methoxy-1,4-benzoquinone. 2-Octaprenyl-6-methoxy-1,4-benzoquinone + S-Adenosyl-L-methionine <=> 2-Octaprenyl-3-methyl-6-methoxy-1,4-benzoquinone + S-Adenosyl-L-homocysteine (R04990). Catalysed by demethylmenaquinone methyltransferase / 2-methoxy-6-polyprenyl-1,4-benzoquinol methylase: Gbro_1096.
meso-2,3-Butanediol <=> (S)-Acetoin. meso-2,3-Butanediol + NAD+ <=> (S)-Acetoin + NADH + H+ (R10504, EC 1.1.1.-). Catalysed by (R,R)-butanediol dehydrogenase / meso-butanediol dehydrogenase / diacetyl reductase: Gbro_3625.
Very-long-chain acyl-CoA <=> Very-long-chain alpha-carboxyacyl-CoA. ATP + Very-long-chain acyl-CoA + HCO3- <=> ADP + Orthophosphate + Very-long-chain alpha-carboxyacyl-CoA (R13256, EC 6.4.1.-). Catalysed by acetyl-CoA/propionyl-CoA/long-chain acyl-CoA carboxylase, biotin carboxylase, biotin carboxyl carrier protein: Gbro_1832; long-chain acyl-CoA carboxylase carboxyl transferase subunit: Gbro_0216; propionyl-CoA/long-chain acyl-CoA carboxylase carboxyl transferase subunit: Gbro_1840; acyl-CoA carboxylase epsilon subunit: Gbro_1839.
Bilirubin <=> Biliverdin. Bilirubin + Oxidised coenzyme F420-(gamma-Glu)n <=> Biliverdin + Reduced coenzyme F420-(gamma-Glu)n (R12481, EC 1.3.98.-). Catalysed by F420H(2)-dependent biliverdin reductase: Gbro_2474.
Links Long-chain (3R)-3-hydroxyacyl-[acyl-carrier protein] and Long-chain trans-2-enoyl-[acyl-carrier protein]. Long-chain (3R)-3-hydroxyacyl-[acyl-carrier protein] <=> Long-chain trans-2-enoyl-[acyl-carrier protein] + H2O (R13260, EC 4.2.1.-). Catalysed by meromycolic acid (3R)-3-hydroxyacyl-[acyl-carrier protein] dehydratase HadAB: Gbro_0464, Gbro_1106.
Links Very-long-chain (3R)-3-hydroxyacyl-[acyl-carrier protein] and Very-long-chain 3-oxoacyl-[acyl-carrier protein]. Very-long-chain (3R)-3-hydroxyacyl-[acyl-carrier protein] + NADP+ <=> Very-long-chain 3-oxoacyl-[acyl-carrier protein] + NADPH + H+ (R13263, EC 1.1.1.-). Catalysed by meromycolic acid 3-oxoacyl-[acyl-carrier protein] reductase: Gbro_2407.
Links Very-long-chain (3R)-3-hydroxyacyl-[acyl-carrier protein] and Very-long-chain trans-2-enoyl-[acyl-carrier protein]. Very-long-chain (3R)-3-hydroxyacyl-[acyl-carrier protein] <=> Very-long-chain trans-2-enoyl-[acyl-carrier protein] + H2O (R13264, EC 4.2.1.-). Catalysed by meromycolic acid (3R)-3-hydroxyacyl-[acyl-carrier protein] dehydratase HadAB: Gbro_0464, Gbro_1106.
Links Very-long-chain acyl-[acyl-carrier protein] and Very-long-chain trans-2-enoyl-[acyl-carrier protein]. Very-long-chain acyl-[acyl-carrier protein] + NAD+ <=> Very-long-chain trans-2-enoyl-[acyl-carrier protein] + NADH + H+ (R13265, EC 1.3.1.118). Catalysed by meromycolic acid enoyl-[acyl-carrier protein] reductase: Gbro_2408.
Meromycolic acid <=> Meromycoloyl-[acp Pks13]. ATP + Meromycolic acid + Acyl-carrier protein <=> AMP + Diphosphate + Meromycoloyl-[acp Pks13] (R13274, EC 6.2.1.-). Catalysed by fatty acyl-AMP ligase FadD32: Gbro_0214.
Trehalose mycolic-beta-ketoester <=> Trehalose monomycolate. Trehalose monomycolate + NADP+ <=> Trehalose mycolic-beta-ketoester + NADPH + H+ (R13276). Catalysed by mycolic acid reductase: Gbro_2014.
Trehalose monomycolate <=> Trehalose dimycolate + alpha,alpha-Trehalose. 2 Trehalose monomycolate <=> alpha,alpha-Trehalose + Trehalose dimycolate (R13277, EC 2.3.1.122). Catalysed by diacylglycerol O-acyltransferase / trehalose O-mycolyltransferase / mycolyltransferase Ag85: Gbro_0209, Gbro_3800.
Links Sinigrin and Sinigrin-6-phosphate. Sinigrin + Protein N(pi)-phospho-L-histidine <=> Sinigrin-6-phosphate + Protein histidine (R13791, EC 2.7.1.-). Catalysed by beta-glucoside PTS system EIICBA component: Gbro_2915.
UDP-glucose <=> D-Glucose 1-phosphate. UTP + D-Glucose 1-phosphate <=> Diphosphate + UDP-glucose (R00289, EC 2.7.7.9). Catalysed by UTP--glucose-1-phosphate uridylyltransferase: Gbro_1413.
UDP-glucose <=> Amylose. UDP-glucose + Amylose <=> UDP + Amylose (R00292, EC 2.4.1.11). Catalysed by glycogen synthase: Gbro_3263.
D-Fructose <=> D-Fructose 6-phosphate. ATP + D-Fructose <=> ADP + D-Fructose 6-phosphate (R00760, EC 2.7.1.4). Catalysed by fructokinase: Gbro_1269.
Sucrose <=> D-Fructose. Sucrose + H2O <=> D-Fructose + D-Glucose (R00801, EC 3.2.1.20). Catalysed by alpha-glucosidase: Gbro_2030.
UDP-glucose <=> alpha,alpha'-Trehalose 6-phosphate. UDP-glucose + alpha-D-Glucose 6-phosphate <=> UDP + alpha,alpha'-Trehalose 6-phosphate (R02737, EC 2.4.1.15). Catalysed by trehalose 6-phosphate synthase: Gbro_0808.
alpha,alpha'-Trehalose 6-phosphate <=> alpha,alpha-Trehalose. alpha,alpha'-Trehalose 6-phosphate + H2O <=> alpha,alpha-Trehalose + Orthophosphate (R02778, EC 3.1.3.12). Catalysed by trehalose 6-phosphate phosphatase: Gbro_0807.
Prephytoene diphosphate <=> all-trans-Phytoene + Diphosphate (R07270, EC 2.5.1.32). Catalysed by 15-cis-phytoene synthase: Gbro_2544.
Enzyme N6-(dihydrolipoyl)lysine + NAD+ <=> Enzyme N6-(lipoyl)lysine + NADH + H+ (R07618, EC 1.8.1.4). Catalysed by dihydrolipoyl dehydrogenase: Gbro_0745.
Long-chain acyl-[acyl-carrier protein] + NAD+ <=> Long-chain trans-2-enoyl-[acyl-carrier protein] + NADH + H+ (R13261, EC 1.3.1.118). Catalysed by meromycolic acid enoyl-[acyl-carrier protein] reductase: Gbro_2408.
Sinigrin-6-phosphate + H2O <=> Allyl isothiocyanate + Sulfate + D-Glucose 6-phosphate (R13792, EC 3.2.1.86). Catalysed by 6-phospho-beta-glucosidase: Gbro_2793.

## Other genes on the map
Gbro_1530: 3-oxoacyl-(acyl-carrier-protein) synthase III [K11608; EC 2.3.1.301]
Gbro_1536: 3-oxoacyl-(acyl-carrier-protein) synthase III [K11608; EC 2.3.1.301]
Gbro_0215: Beta-ketoacyl synthase [K12437]
Gbro_4836: aminotransferase class V [K18913; EC 4.4.1.36]

## Modules complete in this genome
Valine/isoleucine biosynthesis, pyruvate => valine / 2-oxobutanoate => isoleucine (M00019)
Cysteine biosynthesis, serine => cysteine (M00021)
Shikimate pathway, phosphoenolpyruvate + erythrose-4P => chorismate (M00022)
C10-C20 isoprenoid biosynthesis, bacteria (M00364)
C10-C20 isoprenoid biosynthesis, archaea (M00365)
Histidine biosynthesis, PRPP => histidine (M00026)
Glyoxylate cycle (M00012)
Threonine biosynthesis, aspartate => homoserine => threonine (M00018)
C5 isoprenoid biosynthesis, non-mevalonate pathway (M00096)
Leucine biosynthesis, 2-oxoisovalerate => 2-oxoisocaproate (M00432)
Siroheme biosynthesis, glutamyl-tRNA => siroheme (M00846)
dTDP-L-Rha biosynthesis, Glc-1P => dTDP-L-Rha (M00793)

## Related pathways
Glycolysis / Gluconeogenesis; Citrate cycle (TCA cycle); Pentose phosphate pathway; Ascorbate and aldarate metabolism; Steroid biosynthesis; Ubiquinone and other terpenoid-quinone biosynthesis; Arginine biosynthesis; Purine metabolism; Alanine, aspartate and glutamate metabolism; Glycine, serine and threonine metabolism; Monobactam biosynthesis; Cysteine and methionine metabolism; Valine, leucine and isoleucine degradation; Valine, leucine and isoleucine biosynthesis; Lysine biosynthesis; Carbapenem biosynthesis; Histidine metabolism; Tryptophan metabolism; Phenylalanine, tyrosine and tryptophan biosynthesis; Novobiocin biosynthesis; Cyanoamino acid metabolism; Starch and sucrose metabolism; Streptomycin biosynthesis; Polyketide sugar unit biosynthesis; Acarbose and validamycin biosynthesis; Glycerophospholipid metabolism; alpha-Linolenic acid metabolism; Glyoxylate and dicarboxylate metabolism; Butanoate metabolism; Riboflavin metabolism; Pantothenate and CoA biosynthesis; Porphyrin metabolism; Terpenoid backbone biosynthesis; Carotenoid biosynthesis; Biosynthesis of various plant secondary metabolites; Biosynthesis of siderophore group nonribosomal peptides; Biosynthesis of enediyne antibiotics
